One subsystem of Generated from BioCyc Pathway/Genome Database (SystemsBioinformatics/pub-data), a genome-scale metabolic model of an organism or community that the file does not name: 4 reactions and 4 genes.
The model file names no subsystems; reactions are grouped by the subsystem or pathway that their identifiers have in BiGG, VMH, KEGG or MetaCyc, so a group may be only a fragment of its pathway.

- an acyl-[acyl-carrier protein] + sn-glycerol 3-phosphate ⇌ a 1-acyl-sn-glycerol 3-phosphate + a soluble [acyl-carrier protein] in the CCO-CYTOSOL. Glycerol-3-phosphate O-acyltransferase (EC 2.3.1.15), encoded by BP1718. BIOCYC: RXN-10462
- CTP + a 1,2-diacyl-sn-glycerol 3-phosphate + H+ ⇌ a CDP-diacylglycerol + diphosphate in the CCO-CYTOSOL. CDP diglyceride pyrophosphorylase (EC 2.7.7.41), encoded by BP1424. BIOCYC: CDPDIGLYSYN-RXN
- a CDP-diacylglycerol + sn-glycerol 3-phosphate → 1-(3-sn-phosphatidyl)-sn-glycerol 3-phosphate + CMP + H+ in the CCO-CYTOSOL. 3-phosphatidyl-1'-glycerol-3'-phosphate synthase (EC 2.7.8.5), encoded by BP2082. BIOCYC: PHOSPHAGLYPSYN-RXN
- phosphatidylglycerophosphate (1-octadecenoyl(9Z), 2-palmitoyl) + H2O → 1-oleoyl-2-palmitoyl-phosphatidylglycerol + phosphate in the CCO-CYTOSOL. PGP phosphatase (EC 3.1.3.27), encoded by BP3488. BIOCYC: RXN-13313

Subsystem: superpathway of phospholipid biosynthesis I (bacteria)